Transport in an organism or community that the file does not name
Subsystem of ModelinRefCondition_utp_c (bgoli/cbmpy-dev), a genome-scale metabolic model of an organism or community that the file does not name. It holds 35 reactions.
The model file names no subsystems; reactions are grouped by the subsystem or pathway that their identifiers have in BiGG, VMH, KEGG or MetaCyc, so a group may be only a fragment of its pathway.

- Ethanol [periplasm] ⇌ Ethanol [cytosol]. ETOHtpp, no gene assigned.
- H+ [periplasm] + D-Fructose [periplasm] → H+ [cytosol] + D-Fructose [cytosol]. D-fructose transport in via proton symport (periplasm), no gene assigned.
- ATP [cytosol] + H2O [cytosol] + Sucrose [periplasm] → ADP [cytosol] + H+ [cytosol] + Phosphate [cytosol] + Sucrose [cytosol]. sucrose ABC transporter (periplasm), no gene assigned.
- H+ [periplasm] + Pyruvate [periplasm] ⇌ H+ [cytosol] + Pyruvate [cytosol]. pyruvate transport via diffusion (periplasm to cytosol), no gene assigned.
- H+ [periplasm] + Spermidine [periplasm] → H+ [cytosol] + Spermidine [cytosol]. spermidine transport in via proton symport, no gene assigned.
- H+ [periplasm] + 2-Oxoglutarate [periplasm] ⇌ H+ [cytosol] + 2-Oxoglutarate [cytosol]. alpha-ketoglutarate transport via diffusion (periplasm to cytosol), no gene assigned.
- ATP [cytosol] + H2O [cytosol] + Co2+ [periplasm] → ADP [cytosol] + H+ [cytosol] + Phosphate [cytosol] + Co2+ [cytosol]. Cobalt (Co+2) ABC transporter (periplasm), no gene assigned.
- H2O [cytosol] + L-Arginine [cytosol] + FAD [cytosol] → Ammonium [cytosol] + 5-Guanidino-2-oxopentanoate [cytosol] + FADH2 [extracellular space]. ARGDH, no gene assigned.
- Photon [extracellular space] ⇌ Photon [periplasm]. Photon transport ext, no gene assigned.
- Photon [periplasm] ⇌ Photon [cytosol]. Photon transport pp, no gene assigned.
- ATP [cytosol] + H2O [cytosol] + Cu2+ [periplasm] → ADP [cytosol] + H+ [cytosol] + Phosphate [cytosol] + Cu2+ [cytosol]. Copper (Cu+2) ABC transporter (periplasm), no gene assigned.
- ATP [cytosol] + H2O [cytosol] + Cu2+ [cytosol] → ADP [cytosol] + H+ [cytosol] + Phosphate [cytosol] + Cu2+ [thylakoid lumen]. Copper (Cu+2) ABC transporter (periplasm) (EC 3.6.3, 3.6.3.4), no gene assigned.
- 3 H+ [cytosol] + H2O [cytosol] + NADPH [cytosol] + Plastoquinone [thylakoid lumen] + CO2 [periplasm] → NADP+ [cytosol] + Bicarbonate [cytosol] + 3 H+ [thylakoid lumen] + Plastoquinol [thylakoid lumen]. Active co2 transporter facilitator (tilacoide), no gene assigned.
- H+ [periplasm] + Succinate [periplasm] ⇌ H+ [cytosol] + Succinate [cytosol]. succinate transport via diffusion (periplasm to cytosol), no gene assigned.
- Plastoquinone [periplasm] + FADH2 [extracellular space] → Plastoquinol [periplasm] + FAD [cytosol]. SUCD2pp, no gene assigned.
- ATP [cytosol] + H2O [cytosol] + Glycine [periplasm] → ADP [cytosol] + H+ [cytosol] + Phosphate [cytosol] + Glycine [cytosol]. glycine transport via ABC system, no gene assigned.
- 2-(beta-D-Glucosyl)-sn-glycerol [extracellular space] ⇌ 2-(beta-D-Glucosyl)-sn-glycerol [periplasm]. Glucosylglycerol transport via diffusion (extracellular to periplasm), no gene assigned.
- ATP [cytosol] + H2O [cytosol] + 2-(beta-D-Glucosyl)-sn-glycerol [periplasm] → ADP [cytosol] + H+ [cytosol] + Phosphate [cytosol] + 2-(beta-D-Glucosyl)-sn-glycerol [cytosol]. Glucosylglycerol ABC transporter (periplasm), no gene assigned.
- H+ [periplasm] + Citrate [periplasm] ⇌ H+ [cytosol] + Citrate [cytosol]. pyruvate transport via diffusion (periplasm to cytosol), no gene assigned.
- Plastoquinone [thylakoid lumen] + FADH2 [extracellular space] → Plastoquinol [thylakoid lumen] + FAD [cytosol]. SUCD2u, no gene assigned.
- nickel [extracellular space] ⇌ nickel [periplasm]. Ni (Ni+2) transport via diffusion (extracellular to periplasm), no gene assigned.
- ATP [cytosol] + H2O [cytosol] + nickel [periplasm] → ADP [cytosol] + H+ [cytosol] + Phosphate [cytosol] + nickel [cytosol]. Nickle (Ni+2) ABC transporter (periplasm), no gene assigned.
- ATP [cytosol] + H2O [cytosol] + L-Serine [periplasm] → ADP [cytosol] + H+ [cytosol] + Phosphate [cytosol] + L-Serine [cytosol]. L-serine transport via ABC system (periplasm), no gene assigned.
- H+ [cytosol] + NADH [cytosol] + Plastoquinone [periplasm] → NAD+ [cytosol] + Plastoquinol [periplasm]. NDH2_pp, no gene assigned.
- H+ [periplasm] + L-Malate [periplasm] ⇌ H+ [cytosol] + L-Malate [cytosol]. Malate transport via diffusion (periplasm to cytosol), no gene assigned.
- potassium [extracellular space] ⇌ potassium [periplasm]. Potasium transport via diffusion (extracellular to periplasm), no gene assigned.
- H+ [periplasm] + potassium [periplasm] → H+ [cytosol] + potassium [cytosol]. Potasium ireversible transport (periplasm), no gene assigned.
- H+ [periplasm] + L-Glutamate [periplasm] → H+ [cytosol] + L-Glutamate [cytosol]. TRAP system glutamate simport (periplasm), no gene assigned.
- H+ [periplasm] + Fumarate [periplasm] ⇌ H+ [cytosol] + Fumarate [cytosol]. fumarate transport via diffusion (periplasm to cytosol), no gene assigned.
- 3 H+ [cytosol] + H2O [cytosol] + NADPH [cytosol] + Plastoquinone [periplasm] + CO2 [periplasm] → NADP+ [cytosol] + Bicarbonate [cytosol] + 3 H+ [periplasm] + Plastoquinol [periplasm]. Active co2 transporter facilitator (periplasm), no gene assigned.
- O2 [periplasm] ⇌ O2 [cytosol]. O2 transport (diffusion), pp, no gene assigned.
- Peptidoglycan subunit of Synechocystis sp. PCC8603 [periplasm] + 0.83 ATP [cytosol] + 0.83 H2O [cytosol] → 0.83 ADP [cytosol] + 0.83 Phosphate [cytosol] + 0.83 H+ [cytosol] + Biomass Peptidoglycan [periplasm]. BiomassPept, no gene assigned.
- butane-2,3-diol [extracellular space] ⇌ butane-2,3-diol [periplasm]. 23DBtex, no gene assigned.
- butane-2,3-diol [periplasm] ⇌ butane-2,3-diol [cytosol]. 23DBtpp, no gene assigned.
- ATP [cytosol] + H2O [cytosol] + Fe3+ [periplasm] → ADP [cytosol] + H+ [cytosol] + Phosphate [cytosol] + Fe3+ [cytosol]. iron (III) transport via ABC system (EC 3.6.3.30), no gene assigned.